AGORA2 Ureaplasma urealyticum 4155: Propanoate metabolism
Organism: Ureaplasma urealyticum 4155
3 reactions and 4 genes.

1. Propanoyl-CoA:acetyl-CoA C-acyltransferase
   choloyl-CoA(4-) + Propanoyl-CoA ⇌ 3alpha,7alpha,12alpha-trihydroxy-24-oxo-5beta-cholestan-26-oyl-CoA(4-) + Coenzyme A  (cytosol)
   Genes: WP_016829141.1

2. Phosphate acetyltransferase, EC 2.3.1.8
   hydrogenphosphate + Propanoyl-CoA → Coenzyme A + Propanoyl phosphate  (cytosol)
   Genes: US5_RS0102965

3. Propionate kinase, EC 2.7.2.1
   ADP + Propanoyl phosphate ⇌ ATP + Propionate  (cytosol)
   Genes: US5_RS0100975 or WP_016829116.1

Genes: US5_RS0100975, WP_016829116.1, WP_016829141.1, US5_RS0102965